Pathway: Metabolic pathways - Burkholderia humptydooensis FDAARGOS_899 (part 2 of 10)
KEGG pathway bhg01100
Organism: Burkholderia humptydooensis FDAARGOS_899 (Prokaryotes > Bacteria > Betaproteobacteria > Burkholderia)
The steps and any description are KEGG's general ones. This genome's genes are matched to them by orthology.

Pentose phosphate pathway (Pentose phosphate cycle) (module M00004, complete in this genome)
4. D-Ribulose 5-phosphate <=> D-Xylulose 5-phosphate (R01529, EC 5.1.3.1). Catalysed by ribulose-phosphate 3-epimerase: rpe (I6G56_18080).
5. From the product of step 3: D-Ribulose 5-phosphate <=> D-Ribose 5-phosphate. D-Ribose 5-phosphate <=> D-Ribulose 5-phosphate (R01056, EC 5.3.1.6). Catalysed by ribose 5-phosphate isomerase A: rpiA (I6G56_09890); ribose 5-phosphate isomerase B: rpiB (I6G56_00435), rpiB (I6G56_30750).
6. D-Ribose 5-phosphate + D-Xylulose 5-phosphate <=> Sedoheptulose 7-phosphate + D-Glyceraldehyde 3-phosphate. Sedoheptulose 7-phosphate + D-Glyceraldehyde 3-phosphate <=> D-Ribose 5-phosphate + D-Xylulose 5-phosphate (R01641, EC 2.2.1.1). Catalysed by transketolase: tkt (I6G56_00415), tkt (I6G56_17430).
7. Sedoheptulose 7-phosphate + D-Glyceraldehyde 3-phosphate <=> D-Erythrose 4-phosphate + D-Fructose 6-phosphate (R08575, EC 2.2.1.2). Catalysed by transaldolase: tal (I6G56_06595).
8. D-Erythrose 4-phosphate + D-Xylulose 5-phosphate <=> D-Fructose 6-phosphate + D-Glyceraldehyde 3-phosphate. D-Fructose 6-phosphate + D-Glyceraldehyde 3-phosphate <=> D-Erythrose 4-phosphate + D-Xylulose 5-phosphate (R01067, EC 2.2.1.1). Catalysed by transketolase: tkt.
9. D-Fructose 6-phosphate <=> alpha-D-Glucose 6-phosphate. alpha-D-Glucose 6-phosphate <=> D-Fructose 6-phosphate (R13199, EC 5.3.1.9). Catalysed by glucose-6-phosphate isomerase: pgi (I6G56_12510).
10. alpha-D-Glucose 6-phosphate <=> beta-D-Glucose 6-phosphate (R02739, EC 5.3.1.9). Catalysed by glucose-6-phosphate isomerase: pgi.

Valine/isoleucine biosynthesis, pyruvate => valine / 2-oxobutanoate => isoleucine (module M00019, complete in this genome)
1. Pyruvate <=> (S)-2-Acetolactate. (S)-2-Acetolactate + CO2 <=> 2 Pyruvate (R00226, EC 2.2.1.6). Catalysed by acetolactate synthase I/II/III large subunit: I6G56_07040, I6G56_19860, I6G56_23470, I6G56_27395; acetolactate synthase I/III small subunit: ilvN (I6G56_07045).
2. (S)-2-Acetolactate <=> 3-Hydroxy-3-methyl-2-oxobutanoic acid (R05071, EC 1.1.1.86). Catalysed by ketol-acid reductoisomerase: ilvC (I6G56_07050).
3. 3-Hydroxy-3-methyl-2-oxobutanoic acid => (R)-2,3-Dihydroxy-3-methylbutanoate. (R)-2,3-Dihydroxy-3-methylbutanoate + NADP+ <=> 3-Hydroxy-3-methyl-2-oxobutanoic acid + NADPH + H+ (R04440, EC 1.1.1.86). Catalysed by ketol-acid reductoisomerase: ilvC.
- Alternative to steps 2-3: (S)-2-Acetolactate => (R)-2,3-Dihydroxy-3-methylbutanoate. (R)-2,3-Dihydroxy-3-methylbutanoate + NADP+ <=> (S)-2-Acetolactate + NADPH + H+ (R04439, EC 1.1.1.86). Catalysed by ketol-acid reductoisomerase: ilvC.
4. (R)-2,3-Dihydroxy-3-methylbutanoate <=> 3-Methyl-2-oxobutanoic acid. (R)-2,3-Dihydroxy-3-methylbutanoate <=> 3-Methyl-2-oxobutanoic acid + H2O (R04441, EC 4.2.1.9). Catalysed by dihydroxy-acid dehydratase: ilvD (I6G56_05910).
5. 3-Methyl-2-oxobutanoic acid <=> L-Valine. L-Valine + 2-Oxoglutarate <=> 3-Methyl-2-oxobutanoic acid + L-Glutamate (R01214, EC 2.6.1.42). Catalysed by branched-chain amino acid aminotransferase: I6G56_05030, I6G56_27030.
6. New starting compound: 2-Oxobutanoate <=> (S)-2-Aceto-2-hydroxybutanoate. Pyruvate + 2-Oxobutanoate <=> (S)-2-Aceto-2-hydroxybutanoate + CO2 (R08648, EC 2.2.1.6). Catalysed by acetolactate synthase I/II/III large subunit: I6G56_07040, I6G56_19860, I6G56_23470, I6G56_27395; acetolactate synthase I/III small subunit: ilvN.
7. (S)-2-Aceto-2-hydroxybutanoate <=> (R)-3-Hydroxy-3-methyl-2-oxopentanoate (R05069, EC 1.1.1.86). Catalysed by ketol-acid reductoisomerase: ilvC.
8. (R)-3-Hydroxy-3-methyl-2-oxopentanoate => (R)-2,3-Dihydroxy-3-methylpentanoate. (R)-2,3-Dihydroxy-3-methylpentanoate + NADP+ <=> (R)-3-Hydroxy-3-methyl-2-oxopentanoate + NADPH + H+ (R05068, EC 1.1.1.86). Catalysed by ketol-acid reductoisomerase: ilvC.
9. (R)-2,3-Dihydroxy-3-methylpentanoate <=> (S)-3-Methyl-2-oxopentanoic acid. (R)-2,3-Dihydroxy-3-methylpentanoate <=> (S)-3-Methyl-2-oxopentanoic acid + H2O (R05070, EC 4.2.1.9). Catalysed by dihydroxy-acid dehydratase: ilvD.
10. (S)-3-Methyl-2-oxopentanoic acid <=> L-Isoleucine. L-Isoleucine + 2-Oxoglutarate <=> (S)-3-Methyl-2-oxopentanoic acid + L-Glutamate (R02199, EC 2.6.1.42). Catalysed by branched-chain amino acid aminotransferase: I6G56_05030, I6G56_27030.

Heme biosynthesis, plants and bacteria, glutamate => heme (module M00121, complete in this genome)
1. L-Glutamate <=> L-Glutamyl-tRNA(Glu). tRNA(Glu) + L-Glutamate + ATP <=> L-Glutamyl-tRNA(Glu) + Diphosphate + AMP (R05578, EC 6.1.1.17). Catalysed by glutamyl-tRNA synthetase: I6G56_13255.
2. L-Glutamyl-tRNA(Glu) <=> (S)-4-Amino-5-oxopentanoate. L-Glutamyl-tRNA(Glu) + NADPH + H+ <=> (S)-4-Amino-5-oxopentanoate + tRNA(Glu) + NADP+ (R04109, EC 1.2.1.70). Catalysed by glutamyl-tRNA reductase: I6G56_18280.
3. (S)-4-Amino-5-oxopentanoate <=> 5-Aminolevulinate. 5-Aminolevulinate <=> (S)-4-Amino-5-oxopentanoate (R02272, EC 5.4.3.8). Catalysed by glutamate-1-semialdehyde 2,1-aminomutase: hemL (I6G56_15665), I6G56_30150.
4. 5-Aminolevulinate <=> Porphobilinogen. 2 5-Aminolevulinate <=> Porphobilinogen + 2 H2O (R00036, EC 4.2.1.24). Catalysed by porphobilinogen synthase: hemB (I6G56_18885).
5. Porphobilinogen <=> Hydroxymethylbilane. 4 Porphobilinogen + H2O <=> Hydroxymethylbilane + 4 Ammonia (R00084, EC 2.5.1.61). Catalysed by hydroxymethylbilane synthase: hemC (I6G56_06125).
6. Hydroxymethylbilane <=> Uroporphyrinogen III. Hydroxymethylbilane <=> Uroporphyrinogen III + H2O (R03165, EC 4.2.1.75). Catalysed by uroporphyrinogen III methyltransferase / synthase: hemDX (I6G56_06130).
7. Uroporphyrinogen III <=> Coproporphyrinogen III. Uroporphyrinogen III <=> Coproporphyrinogen III + 4 CO2 (R03197, EC 4.1.1.37). Catalysed by uroporphyrinogen decarboxylase: I6G56_20010.
8. Coproporphyrinogen III <=> Protoporphyrinogen IX. Coproporphyrinogen III + Oxygen <=> Protoporphyrinogen IX + 2 CO2 + 2 H2O (R03220, EC 1.3.3.3). Catalysed by coproporphyrinogen III oxidase: hemF (I6G56_06875). Alternatively: Coproporphyrinogen III + 2 S-Adenosyl-L-methionine <=> Protoporphyrinogen IX + 2 CO2 + 2 L-Methionine + 2 5'-Deoxyadenosine (R06895, EC 1.3.98.3). Catalysed by oxygen-independent coproporphyrinogen III oxidase: hemN (I6G56_14035), hemN (I6G56_15890).
9. Protoporphyrinogen IX <=> Protoporphyrin. Protoporphyrinogen IX + 3 Acceptor <=> Protoporphyrin + 3 Reduced acceptor (R12605, EC 1.3.99.-). Catalysed by protoporphyrinogen IX oxidase: I6G56_17335.
10. Protoporphyrin <=> Heme. Protoporphyrin + Fe2+ <=> Heme + 2 H+ (R00310, EC 4.98.1.1). Catalysed by protoporphyrin/coproporphyrin ferrochelatase: I6G56_16815.

Glycolysis (Embden-Meyerhof pathway), glucose => pyruvate (module M00001, complete in this genome)
1. alpha-D-Glucose <=> alpha-D-Glucose 6-phosphate. ATP + alpha-D-Glucose <=> ADP + alpha-D-Glucose 6-phosphate (R01786, EC 2.7.1.2). Catalysed by glucokinase: I6G56_15625.
2. alpha-D-Glucose 6-phosphate <=> D-Fructose 6-phosphate. Reaction R13199 (pgi), as in step 9 of module M00004.
3. D-Fructose 6-phosphate <=> D-Fructose 1,6-bisphosphate. ATP + D-Fructose 6-phosphate <=> ADP + D-Fructose 1,6-bisphosphate (R00756, EC 2.7.1.11). Catalysed by 6-phosphofructokinase 2: I6G56_27785.
4. D-Fructose 1,6-bisphosphate <=> Glycerone phosphate + D-Glyceraldehyde 3-phosphate (R01068, EC 4.1.2.13). Catalysed by fructose-bisphosphate aldolase, class II: I6G56_00410, I6G56_05055.
5. Glycerone phosphate <=> D-Glyceraldehyde 3-phosphate. D-Glyceraldehyde 3-phosphate <=> Glycerone phosphate (R01015, EC 5.3.1.1). Catalysed by triosephosphate isomerase (TIM): I6G56_07105.
6. D-Glyceraldehyde 3-phosphate <=> 3-Phospho-D-glyceroyl phosphate. D-Glyceraldehyde 3-phosphate + Orthophosphate + NAD+ <=> 3-Phospho-D-glyceroyl phosphate + NADH + H+ (R01061, EC 1.2.1.12). Catalysed by glyceraldehyde 3-phosphate dehydrogenase (phosphorylating): gap (I6G56_17425).
7. 3-Phospho-D-glyceroyl phosphate <=> 3-Phospho-D-glycerate. ATP + 3-Phospho-D-glycerate <=> ADP + 3-Phospho-D-glyceroyl phosphate (R01512, EC 2.7.2.3). Catalysed by phosphoglycerate kinase: I6G56_05045.
8. 3-Phospho-D-glycerate <=> 2-Phospho-D-glycerate. 2-Phospho-D-glycerate <=> 3-Phospho-D-glycerate (R01518, EC 5.4.2.11). Catalysed by 2,3-bisphosphoglycerate-dependent phosphoglycerate mutase: gpmA (I6G56_03660); 2,3-bisphosphoglycerate-dependent phosphoglycerate mutase: I6G56_17185.
9. 2-Phospho-D-glycerate <=> Phosphoenolpyruvate. 2-Phospho-D-glycerate <=> Phosphoenolpyruvate + H2O (R00658, EC 4.2.1.11). Catalysed by enolase 1/2/3: eno (I6G56_13540).
10. Phosphoenolpyruvate <=> Pyruvate. ATP + Pyruvate <=> ADP + Phosphoenolpyruvate (R00200, EC 2.7.1.40). Catalysed by pyruvate kinase: pyk (I6G56_05050), pyk (I6G56_29745).

Lysine biosynthesis, succinyl-DAP pathway, aspartate => lysine (module M00016, complete in this genome)
1. L-Aspartate <=> 4-Phospho-L-aspartate. ATP + L-Aspartate <=> ADP + 4-Phospho-L-aspartate (R00480, EC 2.7.2.4). Catalysed by aspartate kinase: I6G56_13370.
2. 4-Phospho-L-aspartate <=> L-Aspartate 4-semialdehyde. L-Aspartate 4-semialdehyde + Orthophosphate + NADP+ <=> 4-Phospho-L-aspartate + NADPH + H+ (R02291, EC 1.2.1.11). Catalysed by aspartate-semialdehyde dehydrogenase: asd (I6G56_31975).
3. L-Aspartate 4-semialdehyde <=> (2S,4S)-4-Hydroxy-2,3,4,5-tetrahydrodipicolinate. L-Aspartate 4-semialdehyde + Pyruvate <=> (2S,4S)-4-Hydroxy-2,3,4,5-tetrahydrodipicolinate + H2O (R10147, EC 4.3.3.7). Catalysed by 4-hydroxy-tetrahydrodipicolinate synthase: I6G56_00070, dapA (I6G56_03180), I6G56_05785, I6G56_13480.
4. (2S,4S)-4-Hydroxy-2,3,4,5-tetrahydrodipicolinate <=> 2,3,4,5-Tetrahydrodipicolinate. 2,3,4,5-Tetrahydrodipicolinate + NAD+ + H2O <=> (2S,4S)-4-Hydroxy-2,3,4,5-tetrahydrodipicolinate + NADH + H+ (R04198, EC 1.17.1.8). Catalysed by 4-hydroxy-tetrahydrodipicolinate reductase: dapB (I6G56_17370). Alternatively: 2,3,4,5-Tetrahydrodipicolinate + NADP+ + H2O <=> (2S,4S)-4-Hydroxy-2,3,4,5-tetrahydrodipicolinate + NADPH + H+ (R04199, EC 1.17.1.8). Catalysed by 4-hydroxy-tetrahydrodipicolinate reductase: dapB.
5. 2,3,4,5-Tetrahydrodipicolinate <=> N-Succinyl-2-L-amino-6-oxoheptanedioate. Succinyl-CoA + 2,3,4,5-Tetrahydrodipicolinate + H2O <=> CoA + N-Succinyl-2-L-amino-6-oxoheptanedioate (R04365, EC 2.3.1.117). Catalysed by 2,3,4,5-tetrahydropyridine-2,6-dicarboxylate N-succinyltransferase: dapD (I6G56_13095).
6. N-Succinyl-2-L-amino-6-oxoheptanedioate <=> N-Succinyl-LL-2,6-diaminoheptanedioate. N-Succinyl-LL-2,6-diaminoheptanedioate + 2-Oxoglutarate <=> N-Succinyl-2-L-amino-6-oxoheptanedioate + L-Glutamate (R04475, EC 2.6.1.17). Catalysed by acetylornithine/N-succinyldiaminopimelate aminotransferase: I6G56_05735; N-succinyldiaminopimelate aminotransferase: I6G56_13090.
7. N-Succinyl-LL-2,6-diaminoheptanedioate <=> LL-2,6-Diaminoheptanedioate. N-Succinyl-LL-2,6-diaminoheptanedioate + H2O <=> Succinate + LL-2,6-Diaminoheptanedioate (R02734, EC 3.5.1.18). Catalysed by succinyl-diaminopimelate desuccinylase: I6G56_00110, dapE (I6G56_13105).
8. LL-2,6-Diaminoheptanedioate <=> meso-2,6-Diaminoheptanedioate (R02735, EC 5.1.1.7). Catalysed by diaminopimelate epimerase: dapF (I6G56_02355), dapF (I6G56_22880).
9. meso-2,6-Diaminoheptanedioate <=> L-Lysine. meso-2,6-Diaminoheptanedioate <=> L-Lysine + CO2 (R00451, EC 4.1.1.20). Catalysed by diaminopimelate decarboxylase: lysA (I6G56_18850).

Cobalamin biosynthesis, cobyrinate a,c-diamide => cobalamin (module M00122, complete in this genome)
1. Cob(II)yrinate a,c diamide <=> Adenosyl cobyrinate a,c diamide. 2 ATP + 2 Cob(II)yrinate a,c diamide + [Reduced NADPH---hemoprotein reductase] <=> 2 Triphosphate + 2 Adenosyl cobyrinate a,c diamide + [Oxidized NADPH---hemoprotein reductase] (R12184, EC 2.5.1.17). Catalysed by cob(I)alamin adenosyltransferase: I6G56_16875; cob(I)alamin adenosyltransferase: cobO (I6G56_10405).
2. Adenosyl cobyrinate a,c diamide <=> Adenosyl cobyrinate hexaamide. Adenosyl cobyrinate a,c diamide + 4 L-Glutamine + 4 ATP + 4 H2O <=> Adenosyl cobyrinate hexaamide + 4 L-Glutamate + 4 Orthophosphate + 4 ADP (R05225, EC 6.3.5.10). Catalysed by adenosylcobyric acid synthase: I6G56_06000.
3. Adenosyl cobyrinate hexaamide <=> Adenosyl cobinamide. ATP + Adenosyl cobyrinate hexaamide + (R)-1-Aminopropan-2-ol <=> ADP + Orthophosphate + Adenosyl cobinamide (R07302, EC 6.3.1.10). Catalysed by cobalamin biosynthesis protein CobC: I6G56_05985; adenosylcobinamide-phosphate synthase: I6G56_05990, I6G56_14695.
4. Adenosyl cobinamide <=> Adenosyl cobinamide phosphate. Adenosyl cobinamide + ATP <=> Adenosyl cobinamide phosphate + ADP (R05221, EC 2.7.1.156). Catalysed by adenosylcobinamide kinase / adenosylcobinamide-phosphate guanylyltransferase: cobU (I6G56_05995). Alternatively: Adenosyl cobinamide + GTP <=> Adenosyl cobinamide phosphate + GDP (R06558, EC 2.7.1.156). Catalysed by adenosylcobinamide kinase / adenosylcobinamide-phosphate guanylyltransferase: cobU.
- Alternative to steps 3-4: Adenosyl cobyrinate hexaamide <=> Adenosyl cobinamide phosphate. Adenosyl cobyrinate hexaamide + D-1-Aminopropan-2-ol O-phosphate + ATP <=> Adenosyl cobinamide phosphate + ADP + Orthophosphate (R06529, EC 6.3.1.10). Catalysed by cobalamin biosynthesis protein CobC: I6G56_05985; adenosylcobinamide-phosphate synthase: I6G56_05990, I6G56_14695.
5. Adenosyl cobinamide phosphate <=> Adenosine-GDP-cobinamide. Adenosyl cobinamide phosphate + GTP <=> Adenosine-GDP-cobinamide + Diphosphate (R05222, EC 2.7.7.62). Catalysed by adenosylcobinamide kinase / adenosylcobinamide-phosphate guanylyltransferase: cobU.
6. New starting compound: Dimethylbenzimidazole <=> N1-(5-Phospho-alpha-D-ribosyl)-5,6-dimethylbenzimidazole. Nicotinate D-ribonucleotide + Dimethylbenzimidazole <=> Nicotinate + N1-(5-Phospho-alpha-D-ribosyl)-5,6-dimethylbenzimidazole + H+ (R04148, EC 2.4.2.21). Catalysed by nicotinate-nucleotide--dimethylbenzimidazole phosphoribosyltransferase: cobT (I6G56_05965).
7. N1-(5-Phospho-alpha-D-ribosyl)-5,6-dimethylbenzimidazole <=> alpha-Ribazole. N1-(5-Phospho-alpha-D-ribosyl)-5,6-dimethylbenzimidazole + H2O <=> alpha-Ribazole + Orthophosphate (R04594, EC 3.1.3.73). Catalysed by alpha-ribazole phosphatase: cobC (I6G56_05975), I6G56_28385.
8. Adenosine-GDP-cobinamide + alpha-Ribazole <=> Cobamide coenzyme. Cobamide coenzyme + GMP <=> Adenosine-GDP-cobinamide + alpha-Ribazole (R05223, EC 2.7.8.26). Catalysed by adenosylcobinamide-GDP ribazoletransferase: I6G56_05970.

Histidine biosynthesis, PRPP => histidine (module M00026, complete in this genome)
1. 5-Phospho-alpha-D-ribose 1-diphosphate <=> 1-(5-Phospho-D-ribosyl)-ATP. 1-(5-Phospho-D-ribosyl)-ATP + Diphosphate <=> ATP + 5-Phospho-alpha-D-ribose 1-diphosphate (R01071, EC 2.4.2.17). Catalysed by ATP phosphoribosyltransferase: I6G56_18650; ATP phosphoribosyltransferase regulatory subunit: I6G56_11910.
2. 1-(5-Phospho-D-ribosyl)-ATP <=> Phosphoribosyl-AMP. 1-(5-Phospho-D-ribosyl)-ATP + H2O <=> Phosphoribosyl-AMP + Diphosphate (R04035, EC 3.6.1.31). Catalysed by phosphoribosyl-ATP pyrophosphohydrolase: I6G56_18605.
3. Phosphoribosyl-AMP <=> 5-(5-Phospho-D-ribosylaminoformimino)-1-(5-phosphoribosyl)-imidazole-4-carboxamide. Phosphoribosyl-AMP + H2O <=> 5-(5-Phospho-D-ribosylaminoformimino)-1-(5-phosphoribosyl)-imidazole-4-carboxamide (R04037, EC 3.5.4.19). Catalysed by phosphoribosyl-AMP cyclohydrolase: hisI (I6G56_18610).
4. 5-(5-Phospho-D-ribosylaminoformimino)-1-(5-phosphoribosyl)-imidazole-4-carboxamide <=> N-(5'-Phospho-D-1'-ribulosylformimino)-5-amino-1-(5''-phospho-D-ribosyl)-4-imidazolecarboxamide (R04640, EC 5.3.1.16). Catalysed by phosphoribosylformimino-5-aminoimidazole carboxamide ribotide isomerase: hisA (I6G56_18620).
5. N-(5'-Phospho-D-1'-ribulosylformimino)-5-amino-1-(5''-phospho-D-ribosyl)-4-imidazolecarboxamide <=> D-erythro-1-(Imidazol-4-yl)glycerol 3-phosphate. N-(5'-Phospho-D-1'-ribulosylformimino)-5-amino-1-(5''-phospho-D-ribosyl)-4-imidazolecarboxamide + L-Glutamine <=> D-erythro-1-(Imidazol-4-yl)glycerol 3-phosphate + 1-(5'-Phosphoribosyl)-5-amino-4-imidazolecarboxamide + L-Glutamate (R04558, EC 4.3.2.10). Catalysed by imidazole glycerol-phosphate synthase subunit HisF: hisF (I6G56_18615); imidazole glycerol-phosphate synthase subunit HisH: hisH (I6G56_18625).
6. D-erythro-1-(Imidazol-4-yl)glycerol 3-phosphate <=> 3-(Imidazol-4-yl)-2-oxopropyl phosphate. D-erythro-1-(Imidazol-4-yl)glycerol 3-phosphate <=> 3-(Imidazol-4-yl)-2-oxopropyl phosphate + H2O (R03457, EC 4.2.1.19). Catalysed by imidazoleglycerol-phosphate dehydratase: hisB (I6G56_18635).
7. 3-(Imidazol-4-yl)-2-oxopropyl phosphate <=> L-Histidinol phosphate. L-Histidinol phosphate + 2-Oxoglutarate <=> 3-(Imidazol-4-yl)-2-oxopropyl phosphate + L-Glutamate (R03243, EC 2.6.1.9). Catalysed by histidinol-phosphate aminotransferase: hisC (I6G56_00025), I6G56_03975, I6G56_18640.
8. L-Histidinol phosphate <=> L-Histidinol. Reaction R03013. No gene is listed for this step.
9. L-Histidinol <=> L-Histidinal. L-Histidinol + NAD+ <=> L-Histidinal + NADH + H+ (R03012, EC 1.1.1.23). Catalysed by histidinol dehydrogenase: hisD (I6G56_18645).
10. L-Histidinal <=> L-Histidine. L-Histidinal + H2O + NAD+ <=> L-Histidine + NADH + H+ (R01163, EC 1.1.1.23). Catalysed by histidinol dehydrogenase: hisD.

Leucine degradation, leucine => acetoacetate + acetyl-CoA (module M00036, complete in this genome)
1. L-Leucine <=> 4-Methyl-2-oxopentanoate. L-Leucine + 2-Oxoglutarate <=> 4-Methyl-2-oxopentanoate + L-Glutamate (R01090, EC 2.6.1.42). Catalysed by branched-chain amino acid aminotransferase: I6G56_05030, I6G56_27030.
2. 4-Methyl-2-oxopentanoate + Enzyme N6-(lipoyl)lysine => [Dihydrolipoyllysine-residue (2-methylpropanoyl)transferase] S-(3-methylbutanoyl)dihydrolipoyllysine. 4-Methyl-2-oxopentanoate + Thiamin diphosphate <=> 3-Methyl-1-hydroxybutyl-ThPP + CO2 (R07601, EC 1.2.4.4). Catalysed by 2-oxoisovalerate dehydrogenase E1 component subunit alpha: I6G56_28835, pdhA (I6G56_30010); 2-oxoisovalerate dehydrogenase E1 component subunit beta: I6G56_28830, I6G56_30015. Then: 3-Methyl-1-hydroxybutyl-ThPP + Enzyme N6-(lipoyl)lysine <=> [Dihydrolipoyllysine-residue (2-methylpropanoyl)transferase] S-(3-methylbutanoyl)dihydrolipoyllysine + Thiamin diphosphate (R07602, EC 1.2.4.4). Catalysed by 2-oxoisovalerate dehydrogenase E1 component subunit alpha: I6G56_28835, pdhA; 2-oxoisovalerate dehydrogenase E1 component subunit beta: I6G56_28830, I6G56_30015.
3. [Dihydrolipoyllysine-residue (2-methylpropanoyl)transferase] S-(3-methylbutanoyl)dihydrolipoyllysine <=> 3-Methylbutanoyl-CoA + Enzyme N6-(dihydrolipoyl)lysine. 3-Methylbutanoyl-CoA + Enzyme N6-(dihydrolipoyl)lysine <=> CoA + [Dihydrolipoyllysine-residue (2-methylpropanoyl)transferase] S-(3-methylbutanoyl)dihydrolipoyllysine (R04097, EC 2.3.1.168). Catalysed by 2-oxoisovalerate dehydrogenase E2 component (dihydrolipoyl transacylase): I6G56_28825, I6G56_30020.
4. Enzyme N6-(dihydrolipoyl)lysine <=> Enzyme N6-(lipoyl)lysine. Reaction R07618 (lpdA), as in step 6 of module M00009.
5. From the product of step 3: 3-Methylbutanoyl-CoA <=> 3-Methylcrotonyl-CoA. 3-Methylbutanoyl-CoA + FAD <=> 3-Methylcrotonyl-CoA + FADH2 (R04095, EC 1.3.8.4, 1.3.8.7). Catalysed by acyl-CoA dehydrogenase: I6G56_01260, I6G56_04255, I6G56_07230, I6G56_08980, I6G56_27270, I6G56_28175, I6G56_28250; isovaleryl-CoA dehydrogenase: I6G56_20775.
6. 3-Methylcrotonyl-CoA <=> 3-Methylglutaconyl-CoA. ATP + 3-Methylcrotonyl-CoA + HCO3- <=> ADP + Orthophosphate + 3-Methylglutaconyl-CoA (R04138, EC 6.4.1.4). Catalysed by 3-methylcrotonyl-CoA carboxylase alpha subunit: I6G56_20790; 3-methylcrotonyl-CoA carboxylase beta subunit: I6G56_20780.
7. 3-Methylglutaconyl-CoA <=> (S)-3-Hydroxy-3-methylglutaryl-CoA. (S)-3-Hydroxy-3-methylglutaryl-CoA <=> 3-Methylglutaconyl-CoA + H2O (R02085, EC 4.2.1.18). Catalysed by methylglutaconyl-CoA hydratase: I6G56_20785.
8. (S)-3-Hydroxy-3-methylglutaryl-CoA <=> Acetoacetate. (S)-3-Hydroxy-3-methylglutaryl-CoA <=> Acetyl-CoA + Acetoacetate (R01360, EC 4.1.3.4). Catalysed by hydroxymethylglutaryl-CoA lyase: I6G56_03120.

Gluconeogenesis, oxaloacetate => fructose-6P (module M00003, complete in this genome)
1. Oxaloacetate <=> Phosphoenolpyruvate. GTP + Oxaloacetate <=> GDP + Phosphoenolpyruvate + CO2 (R00431, EC 4.1.1.32). Catalysed by phosphoenolpyruvate carboxykinase (GTP): I6G56_08365. Alternatively: ITP + Oxaloacetate <=> IDP + Phosphoenolpyruvate + CO2 (R00726, EC 4.1.1.32). Catalysed by phosphoenolpyruvate carboxykinase (GTP): I6G56_08365.
2. Phosphoenolpyruvate <=> 2-Phospho-D-glycerate. Reaction R00658 (eno), as in step 9 of module M00001.
3. 2-Phospho-D-glycerate <=> 3-Phospho-D-glycerate. Reaction R01518 (gpmA, I6G56_17185), as in step 8 of module M00001.
4. 3-Phospho-D-glycerate <=> 3-Phospho-D-glyceroyl phosphate. Reaction R01512 (I6G56_05045), as in step 7 of module M00001.
5. 3-Phospho-D-glyceroyl phosphate <=> D-Glyceraldehyde 3-phosphate. Reaction R01061 (gap), as in step 6 of module M00001.
6. D-Glyceraldehyde 3-phosphate <=> Glycerone phosphate. Reaction R01015 (I6G56_07105), as in step 5 of module M00001.
7. Glycerone phosphate + D-Glyceraldehyde 3-phosphate <=> D-Fructose 1,6-bisphosphate. Reaction R01068 (I6G56_00410, I6G56_05055), as in step 4 of module M00001.
8. D-Fructose 1,6-bisphosphate <=> D-Fructose 6-phosphate. D-Fructose 1,6-bisphosphate + H2O <=> D-Fructose 6-phosphate + Orthophosphate (R00762, EC 3.1.3.11). Catalysed by fructose-1,6-bisphosphatase I: I6G56_15355.

Ubiquinone biosynthesis, prokaryotes, chorismate (+ polyprenyl-PP) => ubiquinol (module M00117, complete in this genome)
1. Chorismate <=> 4-Hydroxybenzoate. 4-Hydroxybenzoate + Pyruvate <=> Chorismate (R01302, EC 4.1.3.40). Catalysed by chorismate lyase: I6G56_06555.
2. 4-Hydroxybenzoate + all-trans-Polyprenyl diphosphate <=> 4-Hydroxy-3-polyprenylbenzoate. all-trans-Polyprenyl diphosphate + 4-Hydroxybenzoate <=> 4-Hydroxy-3-polyprenylbenzoate + Diphosphate (R05000, EC 2.5.1.39). Catalysed by 4-hydroxybenzoate polyprenyltransferase: ubiA (I6G56_16975).
3. 4-Hydroxy-3-polyprenylbenzoate <=> 2-Polyprenylphenol. 2-Polyprenylphenol + CO2 <=> 4-Hydroxy-3-polyprenylbenzoate (R04985, EC 4.1.1.98). Catalysed by 4-hydroxy-3-polyprenylbenzoate decarboxylase: I6G56_15705; flavin prenyltransferase: I6G56_18300.
4. 2-Polyprenylphenol <=> 2-Polyprenyl-6-hydroxyphenol. 2-Polyprenylphenol + NADPH + H+ + Oxygen <=> 2-Polyprenyl-6-hydroxyphenol + NADP+ + H2O (R08768, EC 1.14.13.240). Catalysed by 2-polyprenylphenol 6-hydroxylase: I6G56_18135.
5. 2-Polyprenyl-6-hydroxyphenol <=> 2-Polyprenyl-6-methoxyphenol. 2-Polyprenyl-6-hydroxyphenol + S-Adenosyl-L-methionine <=> 2-Polyprenyl-6-methoxyphenol + S-Adenosyl-L-homocysteine (R08769, EC 2.1.1.222). Catalysed by 2-polyprenyl-6-hydroxyphenyl methylase / 3-demethylubiquinone-9 3-methyltransferase: ubiG (I6G56_14970).
6. 2-Polyprenyl-6-methoxyphenol <=> 2-Methoxy-6-all-trans-polyprenyl-1,4-benzoquinol. 2-Polyprenyl-6-methoxyphenol + Oxygen <=> 2-Methoxy-6-all-trans-polyprenyl-1,4-benzoquinol + H2O (R12658, EC 1.14.13.-). Catalysed by 2-octaprenyl-6-methoxyphenol hydroxylase: I6G56_17140.
7. 2-Methoxy-6-all-trans-polyprenyl-1,4-benzoquinol <=> 5-Methoxy-2-methyl-3-(all-trans-polyprenyl)benzene-1,4-diol. S-Adenosyl-L-methionine + 2-Methoxy-6-all-trans-polyprenyl-1,4-benzoquinol <=> S-Adenosyl-L-homocysteine + 5-Methoxy-2-methyl-3-(all-trans-polyprenyl)benzene-1,4-diol (R09737, EC 2.1.1.201). Catalysed by demethylmenaquinone methyltransferase / 2-methoxy-6-polyprenyl-1,4-benzoquinol methylase: ubiE (I6G56_04375).
8. 5-Methoxy-2-methyl-3-(all-trans-polyprenyl)benzene-1,4-diol <=> 3-Demethylubiquinol. 5-Methoxy-2-methyl-3-(all-trans-polyprenyl)benzene-1,4-diol + Reduced acceptor + Oxygen <=> 3-Demethylubiquinol + Acceptor + H2O (R12067, EC 1.14.99.60). Catalysed by 3-demethoxyubiquinol 3-hydroxylase: coq7 (I6G56_17995).
9. 3-Demethylubiquinol <=> Ubiquinol. S-Adenosyl-L-methionine + 3-Demethylubiquinol <=> S-Adenosyl-L-homocysteine + Ubiquinol (R12657, EC 2.1.1.64). Catalysed by 2-polyprenyl-6-hydroxyphenyl methylase / 3-demethylubiquinone-9 3-methyltransferase: ubiG.

Methylcitrate cycle (module M00982, complete in this genome)
1. Oxaloacetate + Propanoyl-CoA <=> 2-Methylcitrate. 2-Methylcitrate + CoA <=> Propanoyl-CoA + Oxaloacetate + H2O (R00931, EC 2.3.3.5). Catalysed by 2-methylcitrate synthase: prpC.
2. 2-Methylcitrate <=> 2-Methyl-trans-aconitate. 2-Methylcitrate <=> 2-Methyl-trans-aconitate + H2O (R11263, EC 4.2.1.117). Catalysed by 2-methylcitrate dehydratase (2-methyl-trans-aconitate forming): acnD (I6G56_30505).
3. 2-Methyl-trans-aconitate <=> (Z)-But-2-ene-1,2,3-tricarboxylate (R11264, EC 5.3.3.-). Catalysed by 2-methylaconitate isomerase: prpF (I6G56_30510).
- Alternative to steps 2-3: 2-Methylcitrate <=> (Z)-But-2-ene-1,2,3-tricarboxylate. 2-Methylcitrate <=> (Z)-But-2-ene-1,2,3-tricarboxylate + H2O (R04424, EC 4.2.1.79). Catalysed by 2-methylcitrate dehydratase: I6G56_30205, I6G56_31870.
4. (Z)-But-2-ene-1,2,3-tricarboxylate <=> (2S,3R)-3-Hydroxybutane-1,2,3-tricarboxylate. (2S,3R)-3-Hydroxybutane-1,2,3-tricarboxylate <=> (Z)-But-2-ene-1,2,3-tricarboxylate + H2O (R04425, EC 4.2.1.99). Catalysed by aconitate hydratase A / 2-methylisocitrate dehydratase: acnA.
5. (2S,3R)-3-Hydroxybutane-1,2,3-tricarboxylate <=> Succinate. (2S,3R)-3-Hydroxybutane-1,2,3-tricarboxylate <=> Pyruvate + Succinate (R00409, EC 4.1.3.30). Catalysed by isocitrate/methylisocitrate lyase: aceA (I6G56_13185); methylisocitrate lyase: prpB (I6G56_30495).
6. Succinate <=> Fumarate. Reaction R02164 (I6G56_31905, I6G56_31910, sdhC, sdhD), as in step 8 of module M00009.
7. Fumarate <=> (S)-Malate. Reaction R01082 (I6G56_31310, fumC), as in step 9 of module M00009.
8. (S)-Malate <=> Oxaloacetate. Reaction R00342 (I6G56_31885), as in step 10 of module M00009.

Deoxyribonucleotide biosynthesis, ADP/GDP/CDP/UDP => dATP/dGTP/dCTP/dUTP (module M00053, complete in this genome)
1. ADP <=> dADP. dADP + Thioredoxin disulfide + H2O <=> Thioredoxin + ADP (R02017, EC 1.17.4.1). Catalysed by ribonucleoside-diphosphate reductase alpha chain: I6G56_17630, I6G56_28880, I6G56_31535; ribonucleoside-diphosphate reductase beta chain: I6G56_17625.
2. dADP <=> dATP. ATP + dADP <=> ADP + dATP (R01137, EC 2.7.4.6). Catalysed by nucleoside-diphosphate kinase: ndk (I6G56_11975).
3. New starting compound: GDP <=> dGDP. dGDP + Thioredoxin disulfide + H2O <=> GDP + Thioredoxin (R02019, EC 1.17.4.1). Catalysed by ribonucleoside-diphosphate reductase alpha chain: I6G56_17630, I6G56_28880, I6G56_31535; ribonucleoside-diphosphate reductase beta chain: I6G56_17625.
4. dGDP <=> dGTP. ATP + dGDP <=> ADP + dGTP (R01857, EC 2.7.4.6). Catalysed by nucleoside-diphosphate kinase: ndk.
5. New starting compound: CDP <=> dCDP. dCDP + Thioredoxin disulfide + H2O <=> Thioredoxin + CDP (R02024, EC 1.17.4.1). Catalysed by ribonucleoside-diphosphate reductase alpha chain: I6G56_17630, I6G56_28880, I6G56_31535; ribonucleoside-diphosphate reductase beta chain: I6G56_17625.
6. dCDP <=> dCTP. ATP + dCDP <=> ADP + dCTP (R02326, EC 2.7.4.6). Catalysed by nucleoside-diphosphate kinase: ndk.
7. New starting compound: UDP <=> dUDP. dUDP + Thioredoxin disulfide + H2O <=> Thioredoxin + UDP (R02018, EC 1.17.4.1). Catalysed by ribonucleoside-diphosphate reductase alpha chain: I6G56_17630, I6G56_28880, I6G56_31535; ribonucleoside-diphosphate reductase beta chain: I6G56_17625.
8. dUDP <=> dUTP. ATP + dUDP <=> ADP + dUTP (R02331, EC 2.7.4.6). Catalysed by nucleoside-diphosphate kinase: ndk.

NAD biosynthesis, aspartate => quinolinate => NAD (module M00115, complete in this genome)
1. L-Aspartate <=> Iminoaspartate. L-Aspartate + Oxygen <=> Iminoaspartate + Hydrogen peroxide (R00481, EC 1.4.3.16). Catalysed by L-aspartate oxidase: nadB (I6G56_05670). Alternatively: L-Aspartate + NAD+ <=> Iminoaspartate + NADH + H+ (R07410, EC 1.4.1.21). Catalysed by aspartate dehydrogenase: I6G56_23465. Alternatively: L-Aspartate + NADP+ <=> Iminoaspartate + NADPH + H+ (R07407, EC 1.4.1.21). Catalysed by aspartate dehydrogenase: I6G56_23465.
2. Iminoaspartate <=> Quinolinate. Quinolinate + 2 H2O + Orthophosphate <=> Iminoaspartate + Glycerone phosphate (R04292, EC 2.5.1.72). Catalysed by quinolinate synthase: nadA (I6G56_05660).
3. Quinolinate <=> Nicotinate D-ribonucleotide. Nicotinate D-ribonucleotide + Diphosphate + CO2 <=> Quinolinate + 5-Phospho-alpha-D-ribose 1-diphosphate (R03348, EC 2.4.2.19). Catalysed by nicotinate-nucleotide pyrophosphorylase (carboxylating): I6G56_05665.
4. Nicotinate D-ribonucleotide <=> Deamino-NAD+. ATP + Nicotinate D-ribonucleotide <=> Diphosphate + Deamino-NAD+ (R03005, EC 2.7.7.18). Catalysed by nicotinate-nucleotide adenylyltransferase: I6G56_06870.
5. Deamino-NAD+ <=> NAD+. ATP + Deamino-NAD+ + Ammonia <=> AMP + Diphosphate + NAD+ (R00189, EC 6.3.1.5). Catalysed by NAD+ synthase: nadE (I6G56_20630). Alternatively: ATP + Deamino-NAD+ + L-Glutamine + H2O <=> AMP + Diphosphate + NAD+ + L-Glutamate (R00257, EC 6.3.5.1). Catalysed by NAD+ synthase (glutamine-hydrolysing): I6G56_06180, I6G56_29665.

Benzoate degradation, benzoate => catechol / methylbenzoate => methylcatechol (module M00551, complete in this genome)
1. Benzoate <=> (1R,6S)-1,6-Dihydroxycyclohexa-2,4-diene-1-carboxylate. Benzoate + NADH + H+ + Oxygen <=> (1R,6S)-1,6-Dihydroxycyclohexa-2,4-diene-1-carboxylate + NAD+ (R05621, EC 1.14.12.10). Catalysed by benzoate/toluate 1,2-dioxygenase subunit alpha: benA (I6G56_27535); benzoate/toluate 1,2-dioxygenase subunit beta: benB (I6G56_27540); benzoate/toluate 1,2-dioxygenase reductase component: I6G56_27545.
2. (1R,6S)-1,6-Dihydroxycyclohexa-2,4-diene-1-carboxylate <=> Catechol. (1R,6S)-1,6-Dihydroxycyclohexa-2,4-diene-1-carboxylate + NAD+ <=> Catechol + NADH + CO2 + H+ (R00813, EC 1.3.1.25). Catalysed by dihydroxycyclohexadiene carboxylate dehydrogenase: I6G56_27550.
3. New starting compound: Toluate <=> cis-1,2-Dihydroxy-4-methylcyclohexa-3,5-diene-1-carboxylate. Toluate + Oxygen + NADH + H+ <=> cis-1,2-Dihydroxy-4-methylcyclohexa-3,5-diene-1-carboxylate + NAD+ (R05290, EC 1.14.12.-). Catalysed by benzoate/toluate 1,2-dioxygenase subunit alpha: benA; benzoate/toluate 1,2-dioxygenase subunit beta: benB; benzoate/toluate 1,2-dioxygenase reductase component: I6G56_27545.
